Threonine and Homoserine Biosynthesis in Vibrio parahaemolyticus RIMD 2210633
Subsystem of Vibrio_parahaemolyticus_RIMD_2210633_SEED_model (yw595/SEED), a genome-scale metabolic model of Vibrio parahaemolyticus RIMD 2210633. It holds 4 reactions and 7 genes.

reaction | equation | compartment | EC | gene rule | PMID
L-Homoserine:NAD+ oxidoreductase | NAD + L-Homoserine <=> NADH + H+ + L-Aspartate4-semialdehyde | cytosol | 1.1.1.3 | (peg.2764) or (peg.494) | -
O-Phospho-L-homoserine phospho-lyase (adding water) | H2O + O-Phospho-L-homoserine => Phosphate + H+ + L-Threonine | cytosol | 4.2.99.2 | peg.496 | -
ATP:L-aspartate 4-phosphotransferase | ATP + L-Aspartate + H+ <=> ADP + 4-Phospho-L-aspartate | cytosol | 2.7.2.4 | (peg.2547) or (peg.2764) or (peg.4936) or (peg.494) | -
L-Aspartate-4-semialdehyde:NADP+ oxidoreductase (phosphorylating) | NADPH + 4-Phospho-L-aspartate => NADP + Phosphate + L-Aspartate4-semialdehyde | cytosol | 1.2.1.11 | (peg.2124) or (peg.2192) | -

Genes: peg.2764, peg.494, peg.496, peg.2547, peg.4936, peg.2124, peg.2192